Lu2021_Ylipolytica_MODEL2109130007 (rpazuki/Organisms-Of-Interest): Lysine degradation
Organism: an organism or community that the file does not name
15 reactions and 11 genes.

1. acetyl-CoA C-acetyltransferase (r_0103), EC 2.3.1.9
   2 acetyl-CoA ⇌ acetoacetyl-CoA + CoA  (cytoplasm)
   Genes: YPL028W

2. acetyl-CoA C-acetyltransferase (r_0104), EC 2.3.1.9
   2 acetyl-CoA ⇌ acetoacetyl-CoA + CoA  (mitochondrion)
   Genes: YPL028W

3. aldehyde dehydrogenase (acetylaldehyde, NAD) (r_0174), EC 1.2.1.5
   acetaldehyde + H2O + NAD → acetate + 2 H+ + NADH  (mitochondrion)
   Genes: YER073W or YER073W or YER073W
   Evidence: PMID 15256563

4. aldehyde dehydrogenase (acetylaldehyde, NADP) (r_0175), EC 1.2.1.5
   acetaldehyde + H2O + NADP(+) → acetate + 2 H+ + NADPH  (mitochondrion)
   Genes: YER073W or YER073W or YER073W
   Evidence: PMID 15256563

5. aldehyde dehydrogenase (indole-3-acetaldehyde, NAD) (r_0176), EC 1.2.1.5
   H2O + indol-3-ylacetaldehyde + NAD → 2 H+ + indole-3-acetate + NADH  (mitochondrion)
   Genes: YER073W or YER073W or YER073W

6. aldehyde dehydrogenase (indole-3-acetaldehyde, NADP) (r_0178), EC 1.2.1.5
   H2O + indol-3-ylacetaldehyde + NADP(+) → 2 H+ + indole-3-acetate + NADPH  (mitochondrion)
   Genes: YER073W or YER073W or YER073W
   Evidence: PMID 9675847

7. Aminobutyraldehyde dehydrogenase (r_0201), EC 1.2.1.5
   4-aminobutanal + H2O + NAD → gamma-aminobutyrate + 2 H+ + NADH  (mitochondrion)
   Genes: YER073W or YER073W or YER073W

8. saccharopine dehydrogenase (NADP, L-glutamate forming) (r_0989), EC 1.5.1.10
   H+ + L-allysine + L-glutamate + NADPH → H2O + L-saccharopine + NADP(+)  (cytoplasm)
   Genes: YNR050C
   Evidence: PMID 3123231

9. saccharopine dehydrogenase (NAD, L-lysine forming) (r_0988), EC 1.5.1.7
   H2O + L-saccharopine + NAD → 2-oxoglutarate + H+ + L-lysine + NADH  (cytoplasm)
   Genes: YIR034C
   Evidence: PMID 3928261

10. aldehyde dehydrogenase (acetaldehyde, NADP) (r_0173), EC 1.2.1.4
   acetaldehyde + H2O + NADP(+) → acetate + 2 H+ + NADPH  (cytoplasm)
   Genes: YER073W or YER073W or YER073W
   Evidence: PMID 15256563

11. aldehyde dehydrogenase (indole-3-acetaldehyde, NADP) (r_0177), EC 1.2.1.4
   H2O + indol-3-ylacetaldehyde + NADP(+) → 2 H+ + indole-3-acetate + NADPH  (cytoplasm)
   Genes: YER073W or YER073W or YER073W

12. succinate-semialdehyde dehydrogenase (NADP) (r_1023), EC 1.2.1.16
   H2O + NADP(+) + succinic semialdehyde → 2 H+ + NADPH + succinate  (cytoplasm)
   Genes: YBR006W
   Evidence: PMID 11031268

13. glycine-cleavage complex (lipoamide) (r_0505), EC 1.2.4.2, 1.4.4.2, 1.8.1.4, 2.1.2.10, 2.3.1.61
   dihydrolipoamide + NAD → H+ + lipoamide + NADH  (mitochondrion)
   Genes: (YAL044C and YDR019C and YFL018C and YMR189W) or (YDR148C and YFL018C and YIL125W)

14. oxoglutarate dehydrogenase (lipoamide) (r_0832), EC 1.2.4.2, 1.8.1.4, 2.3.1.61
   2-oxoglutarate + H+ + lipoamide → CO2 + S(8)-succinyldihydrolipoamide  (mitochondrion)
   Genes: YDR148C and YFL018C and YIL125W
   Evidence: PMID 10224250

15. oxoglutarate dehydrogenase (dihydrolipoamide S-succinyltransferase) (r_0831), EC 1.2.4.2, 1.8.1.4, 2.3.1.61
   CoA + S(8)-succinyldihydrolipoamide → dihydrolipoamide + succinyl-CoA  (mitochondrion)
   Genes: YDR148C and YFL018C and YIL125W
   Evidence: PMID 2178788